lane122s000516_shovill (franciscozorrilla/soil_auxo): Purine and Pyrimidine Biosynthesis
Organism: an organism or community that the file does not name
19 reactions and 20 genes.
The model file names no subsystems; reactions are grouped by the subsystem or pathway that their identifiers have in BiGG, VMH, KEGG or MetaCyc, so a group may be only a fragment of its pathway.

1. Aspartate carbamoyltransferase, EC 2.1.3.2
   L-Aspartate + Carbamoyl phosphate -> N-Carbamoyl-L-aspartate + H+ + Phosphate  (cytosol)
   Genes: contig00001_380
   Rhea 20013, 20014; KEGG R01397; MetaNetX MNXR96080

2. Dihydroorotase, EC 3.5.2.3
   (S)-Dihydroorotate + H2O <-> N-Carbamoyl-L-aspartate + H+  (cytosol)
   Genes: contig00001_379
   Rhea 24296, 24297; KEGG R01993; MetaNetX MNXR97428

3. CTP synthase (glutamine), EC 6.3.4.2
   ATP + L-Glutamine + H2O + UTP -> ADP + CTP + L-Glutamate + 2 H+ + Phosphate  (cytosol)
   Genes: contig00003_115
   Rhea 26426, 26427; KEGG R00573; MetaNetX MNXR96945

4. Dihydoorotic acid dehydrogenase  irreversible, EC 1.3.99.11
   (S)-Dihydroorotate + O2 -> Hydrogen peroxide + Orotate  (cytosol)
   Genes: contig00001_375 and contig00001_376
   Rhea 15441, 15442; MetaNetX MNXR97426

5. Orotate phosphoribosyltransferase, EC 2.4.2.10
   Orotidine 5'-phosphate + Diphosphate <-> Orotate + 5-Phospho-alpha-D-ribose 1-diphosphate  (cytosol)
   Genes: contig00001_373
   Rhea 10380, 10381; KEGG R01870; MetaNetX MNXR102231

6. Glutamine phosphoribosyldiphosphate amidotransferase, EC 2.4.2.14
   L-Glutamine + H2O + 5-Phospho-alpha-D-ribose 1-diphosphate -> L-Glutamate + Diphosphate + 5-Phospho-beta-D-ribosylamine  (cytosol)
   Genes: contig00006_11
   Rhea 14905, 14906; KEGG R01072; MetaNetX MNXR100287

7. Phosphoribosylglycinamide synthase, EC 6.3.4.13
   ATP + Glycine + 5-Phospho-beta-D-ribosylamine <-> ADP + N1-(5-Phospho-D-ribosyl)glycinamide + H+ + Phosphate  (cytosol)
   Genes: contig00006_15
   KEGG R04144; MetaNetX MNXR103139

8. Phosphoribosylglycinamide formyltransferase, EC 2.1.2.2
   10-Formyltetrahydrofolate + N1-(5-Phospho-D-ribosyl)glycinamide <-> N2-Formyl-N1-(5-phospho-D-ribosyl)glycinamide + H+ + 5,6,7,8-Tetrahydrofolate  (cytosol)
   Genes: contig00006_13
   Rhea 15053, 15054; KEGG R04325; MetaNetX MNXR99623

9. Phosphoribosylaminoimidazolecarboxamide formyltransferase, EC 2.1.2.3
   10-Formyltetrahydrofolate + 5-Amino-1-(5-Phospho-D-ribosyl)imidazole-4-carboxamide <-> 5-Formamido-1-(5-phospho-D-ribosyl)imidazole-4-carboxamide + 5,6,7,8-Tetrahydrofolate  (cytosol)
   Genes: contig00006_14
   Rhea 22192, 22193; KEGG R04560; MetaNetX MNXR95639

10. IMP cyclohydrolase, EC 2.1.2.3, 3.5.4.10
   H2O + IMP <-> 5-Formamido-1-(5-phospho-D-ribosyl)imidazole-4-carboxamide  (cytosol)
   Genes: contig00006_14
   Rhea 18445, 18446; KEGG R01127; MetaNetX MNXR100783

11. Orotidine-5'-phosphate decarboxylase, EC 4.1.1.23
   H+ + Orotidine 5'-phosphate -> CO2 + UMP  (cytosol)
   Genes: contig00001_374
   Rhea 11596, 11597; KEGG R00965; MetaNetX MNXR102190

12. Phosphoribosylaminoimidazolesuccinocarboxamide synthase, EC 6.3.2.6
   5-amino-1-(5-phospho-D-ribosyl)imidazole-4-carboxylate + L-Aspartate + ATP -> (S)-2-[5-Amino-1-(5-phospho-D-ribosyl)imidazole-4-carboxamido]succinate + ADP + H+ + Phosphate  (cytosol)
   Genes: contig00006_7
   Rhea 22628, 22629; KEGG R04591; MetaNetX MNXR108987

13. Adenylosuccinate lyase, EC 4.3.2.2
   (S)-2-[5-Amino-1-(5-phospho-D-ribosyl)imidazole-4-carboxamido]succinate <-> 5-Amino-1-(5-Phospho-D-ribosyl)imidazole-4-carboxamide + Fumarate  (cytosol)
   Genes: contig00006_6
   Rhea 23920, 23921; KEGG R04559; MetaNetX MNXR108966

14. Adenylsuccinate lyase, EC 4.3.2.2
   N6-(1,2-Dicarboxyethyl)-AMP <-> AMP + Fumarate  (cytosol)
   Genes: contig00006_6
   Rhea 16853, 16854; KEGG R01083; MetaNetX MNXR95493

15. Adenylosuccinate synthase, EC 6.3.4.4
   L-Aspartate + GTP + IMP -> N6-(1,2-Dicarboxyethyl)-AMP + GDP + 2 H+ + Phosphate  (cytosol)
   Genes: contig00008_33
   Rhea 15753, 15754; KEGG R01135; MetaNetX MNXR95495

16. Guanylate kinase  GMPdATP, EC 2.7.4.8
   DATP + GMP <-> DADP + GDP  (cytosol)
   Genes: contig00001_369
   MetaNetX MNXR100145

17. GMP reductase, EC 1.7.1.7
   GMP + 2 H+ + NADPH -> IMP + NADP+ + Ammonium  (cytosol)
   Genes: contig00003_458
   Rhea 17185, 17186; KEGG R01134; MetaNetX MNXR100382

18. IMP dehydrogenase, EC 1.1.1.205
   H2O + IMP + NAD+ -> H+ + NADH + Xanthosine 5'-phosphate  (cytosol)
   Genes: contig00004_235 or contig00009_27 or contig00020_2
   Rhea 11708, 11709; KEGG R01130; MetaNetX MNXR100830

19. GMP synthase, EC 6.3.5.2
   ATP + L-Glutamine + H2O + Xanthosine 5'-phosphate -> AMP + L-Glutamate + GMP + 2 H+ + Diphosphate  (cytosol)
   Genes: contig00014_58
   Rhea 11680, 11681; KEGG R01231; MetaNetX MNXR100384